Thiamine metabolism in Carboxydothermus hydrogenoformans
Subsystem of Carboxydothermus hydrogenoformans Z-2901 (ModelSEED/ProjectNotebooks), a genome-scale metabolic model of Carboxydothermus hydrogenoformans. It holds 5 reactions and 6 genes.
The model file names no subsystems; reactions are grouped by the subsystem or pathway that their identifiers have in BiGG, VMH, KEGG or MetaCyc, so a group may be only a fragment of its pathway.

1. ATP:4-methyl-5-(2-hydroxyethyl)-thiazole 2-phosphotransferase, EC 2.7.1.50
   ATP + 4-Methyl-5--2-hydroxyethyl-thiazole <-> ADP + 4-Methyl-5--2-phosphoethyl-thiazole  (cytosol)
   Genes: peg_781

2. 2-Methyl-4-amino-5-hydroxymethylpyrimidine-diphosphate:4-methyl-5-, EC 2.5.1.3
   H+ + 4-Amino-2-methyl-5-diphosphomethylpyrimidine + 4-Methyl-5--2-phosphoethyl-thiazole <-> Thiamine phosphate + PPi  (cytosol)
   Genes: peg_1305 or peg_779

3. ATP:thiamin-phosphate phosphotransferase, EC 2.7.4.16
   ATP + Thiamine phosphate <-> ADP + TPP  (cytosol)
   Genes: peg_782

4. ATP:thiamin pyrophosphotransferase, EC 2.7.6.2
   Thiamin + ATP <-> AMP + TPP  (cytosol)
   Genes: peg_162

5. 1-Deoxy-D-xylulose-5-phosphate pyruvate-lyase (carboxylating), EC 2.2.1.7
   Glyceraldehyde3-phosphate + H+ + Pyruvate -> CO2 + 1-deoxy-D-xylulose5-phosphate  (cytosol)
   Genes: peg_1636